A KEGG organism pathway
Organism: Rhodoferax aquaticus (Prokaryotes > Bacteria > Betaproteobacteria > Rhodoferax) (part 4 of 8)
Derived from the reference map by orthology, which does not show that the pathway is active here.

## Reaction sequence 56
1. L-Glutamate <=> gamma-L-Glutamyl-L-cysteine. ATP + L-Glutamate + L-Cysteine <=> ADP + Orthophosphate + gamma-L-Glutamyl-L-cysteine (R00894, EC 6.3.2.2). Catalysed by glutamate---cysteine ligase: gshA (EXZ61_02845), EXZ61_13380.
2. gamma-L-Glutamyl-L-cysteine <=> Glutathione. ATP + gamma-L-Glutamyl-L-cysteine + Glycine <=> ADP + Orthophosphate + Glutathione (R00497, EC 6.3.2.3). Catalysed by glutathione synthase: EXZ61_02890.

## Reaction sequence 57
1. Acetyl-CoA <=> Acetyl phosphate. Acetyl-CoA + Orthophosphate <=> CoA + Acetyl phosphate (R00230, EC 2.3.1.8). Catalysed by phosphate acetyltransferase: EXZ61_02805.
2. Acetyl phosphate <=> Acetate. ATP + Acetate <=> ADP + Acetyl phosphate (R00315, EC 2.7.2.1). Catalysed by acetate kinase: EXZ61_02800.

## Reaction sequence 58
1. L-Proline <=> (S)-1-Pyrroline-5-carboxylate. L-Proline + Quinone <=> (S)-1-Pyrroline-5-carboxylate + Hydroquinone (R01253, EC 1.5.5.2). Catalysed by RHH-type transcriptional regulator, proline utilization regulon repressor / proline dehydrogenase / delta 1-pyrroline-5-carboxylate dehydrogenase: EXZ61_03545.
2. (S)-1-Pyrroline-5-carboxylate <=> L-Glutamate 5-semialdehyde. L-Glutamate 5-semialdehyde <=> (S)-1-Pyrroline-5-carboxylate + H2O (R03314). Non-enzymatic.
3. L-Glutamate 5-semialdehyde <=> L-Glutamate. L-Glutamate 5-semialdehyde + NADP+ + H2O <=> L-Glutamate + NADPH + H+ (R13148, EC 1.2.1.88). Catalysed by RHH-type transcriptional regulator, proline utilization regulon repressor / proline dehydrogenase / delta 1-pyrroline-5-carboxylate dehydrogenase: EXZ61_03545.

## Reaction sequence 59
1. GDP-mannose <=> GDP-4-dehydro-6-deoxy-D-mannose. GDP-mannose <=> GDP-4-dehydro-6-deoxy-D-mannose + H2O (R00888, EC 4.2.1.47). Catalysed by GDPmannose 4,6-dehydratase: EXZ61_14260, gmd (EXZ61_14285), EXZ61_18990.
2. GDP-4-dehydro-6-deoxy-D-mannose <=> GDP-L-fucose. GDP-L-fucose + NADP+ <=> GDP-4-dehydro-6-deoxy-D-mannose + NADPH + H+ (R05692, EC 1.1.1.271). Catalysed by GDP-L-fucose synthase: EXZ61_18995.

## Reaction sequence 60
1. Uroporphyrinogen III <=> Precorrin 2. 2 S-Adenosyl-L-methionine + Uroporphyrinogen III <=> 2 S-Adenosyl-L-homocysteine + Precorrin 2 (R03194, EC 2.1.1.107). Catalysed by uroporphyrin-III C-methyltransferase: cobA (EXZ61_08080); uroporphyrin-III C-methyltransferase: EXZ61_15380.
2. Precorrin 2 <=> Precorrin 3A. S-Adenosyl-L-methionine + Precorrin 2 <=> S-Adenosyl-L-homocysteine + Precorrin 3A + H+ (R03948, EC 2.1.1.130). Catalysed by precorrin-2/cobalt-factor-2 C20-methyltransferase: EXZ61_08065.
3. Precorrin 3A <=> Precorrin 3B. Precorrin 3A + Oxygen + NADH + H+ <=> Precorrin 3B + NAD+ + H2O (R05217, EC 1.14.13.83). Catalysed by precorrin-3B synthase: cobG (EXZ61_08075).
4. Precorrin 3B <=> Precorrin 4. S-Adenosyl-L-methionine + Precorrin 3B <=> S-Adenosyl-L-homocysteine + Precorrin 4 (R05180, EC 2.1.1.131). Catalysed by precorrin-3B C17-methyltransferase / cobalt-factor III methyltransferase: cobJ (EXZ61_08060).
5. Precorrin 4 <=> Precorrin 5. S-Adenosyl-L-methionine + Precorrin 4 <=> S-Adenosyl-L-homocysteine + Precorrin 5 (R05181, EC 2.1.1.133). Catalysed by precorrin-4/cobalt-precorrin-4 C11-methyltransferase: cobM (EXZ61_08040).
6. Precorrin 5 <=> Precorrin 6X. Precorrin 6X + Acetate + S-Adenosyl-L-homocysteine <=> Precorrin 5 + S-Adenosyl-L-methionine + H2O (R05219, EC 2.1.1.152). Catalysed by precorrin-6A synthase: EXZ61_08035.
7. Precorrin 6X <=> Precorrin 6Y. Precorrin 6Y + NADP+ <=> Precorrin 6X + NADPH + H+ (R05150, EC 1.3.1.54). Catalysed by precorrin-6A/cobalt-precorrin-6A reductase: EXZ61_08055.
8. Precorrin 6Y <=> Precorrin 8X. 2 S-Adenosyl-L-methionine + Precorrin 6Y <=> 2 S-Adenosyl-L-homocysteine + Precorrin 8X + CO2 (R05149, EC 2.1.1.132). Catalysed by precorrin-6B C5,15-methyltransferase / cobalt-precorrin-6B C5,C15-methyltransferase: cbiE (EXZ61_08050).
9. Precorrin 8X <=> Hydrogenobyrinate (R05177, EC 5.4.99.61). Catalysed by precorrin-8X/cobalt-precorrin-8 methylmutase: EXZ61_08070.
10. Hydrogenobyrinate <=> Hydrogenobyrinate a,c diamide. Hydrogenobyrinate + 2 L-Glutamine + 2 ATP + 2 H2O <=> Hydrogenobyrinate a,c diamide + 2 Orthophosphate + 2 L-Glutamate + 2 ADP (R05224, EC 6.3.5.9). Catalysed by cobyrinic acid a,c-diamide synthase: EXZ61_07915.
11. Hydrogenobyrinate a,c diamide <=> Cob(II)yrinate a,c diamide. Hydrogenobyrinate a,c diamide + Cobalt ion + ATP + H2O <=> Cob(II)yrinate a,c diamide + Orthophosphate + ADP + H+ (R05227, EC 6.6.1.2). Catalysed by cobaltochelatase CobN: cobN (EXZ61_07975).

## Reaction sequence 61 (genes listed for only part of it)
1. Uroporphyrinogen III <=> Precorrin 2. Reaction R03194 (cobA, EXZ61_15380), as in step 1 of reaction sequence 60.
2. Precorrin 2 <=> Sirohydrochlorin. Reaction R03947. No gene is listed for this step.
3. Sirohydrochlorin <=> Cobalt-sirohydrochlorin. Sirohydrochlorin + Cobalt ion <=> Cobalt-sirohydrochlorin + 2 H+ (R05807, EC 4.99.1.3). Catalysed by sirohydrochlorin cobaltochelatase: EXZ61_09470.
4. Cobalt-sirohydrochlorin <=> Cobalt-factor III. Cobalt-sirohydrochlorin + S-Adenosyl-L-methionine <=> Cobalt-factor III + S-Adenosyl-L-homocysteine (R05808, EC 2.1.1.151). Catalysed by precorrin-2/cobalt-factor-2 C20-methyltransferase: EXZ61_08065.
5. Cobalt-factor III <=> Cobalt-precorrin 4. S-Adenosyl-L-methionine + Cobalt-factor III + Reduced acceptor <=> S-Adenosyl-L-homocysteine + Cobalt-precorrin 4 + Acceptor (R11580, EC 2.1.1.272). Catalysed by precorrin-3B C17-methyltransferase / cobalt-factor III methyltransferase: cobJ.
6. Cobalt-precorrin 4 <=> Cobalt-precorrin 5A. Cobalt-precorrin 4 + S-Adenosyl-L-methionine <=> Cobalt-precorrin 5A + S-Adenosyl-L-homocysteine (R05810, EC 2.1.1.271). Catalysed by precorrin-4/cobalt-precorrin-4 C11-methyltransferase: cobM.
7. Cobalt-precorrin 5A <=> Cobalt-precorrin 5B. Cobalt-precorrin 5A + H2O <=> Cobalt-precorrin 5B + Acetaldehyde (R07772, EC 3.7.1.12). Catalysed by cobalt-precorrin 5A hydrolase: EXZ61_08045.
8. Cobalt-precorrin 5B <=> Cobalt-precorrin 6. Reaction R07773. No gene is listed for this step.
9. Cobalt-precorrin 6 <=> Cobalt-dihydro-precorrin 6. Cobalt-precorrin 6 + NADH + H+ <=> Cobalt-dihydro-precorrin 6 + NAD+ (R05812, EC 1.3.1.106). Catalysed by precorrin-6A/cobalt-precorrin-6A reductase: EXZ61_08055.
10. Cobalt-dihydro-precorrin 6 <=> Cobalt-precorrin 7. Cobalt-dihydro-precorrin 6 + S-Adenosyl-L-methionine <=> Cobalt-precorrin 7 + S-Adenosyl-L-homocysteine + CO2 (R07774, EC 2.1.1.196). Catalysed by precorrin-6B C5,15-methyltransferase / cobalt-precorrin-6B C5,C15-methyltransferase: cbiE.
11. Cobalt-precorrin 7 <=> Cobalt-precorrin 8. Cobalt-precorrin 7 + S-Adenosyl-L-methionine <=> Cobalt-precorrin 8 + S-Adenosyl-L-homocysteine (R07775, EC 2.1.1.289). Catalysed by precorrin-6B C5,15-methyltransferase / cobalt-precorrin-6B C5,C15-methyltransferase: cbiE.
12. Cobalt-precorrin 8 <=> Cobyrinate (R05814, EC 5.4.99.60). Catalysed by precorrin-8X/cobalt-precorrin-8 methylmutase: EXZ61_08070.
13. Cobyrinate <=> Cob(II)yrinate a,c diamide. Cobyrinate + 2 L-Glutamine + 2 ATP + 2 H2O <=> Cob(II)yrinate a,c diamide + 2 L-Glutamate + 2 ADP + 2 Orthophosphate (R05815, EC 6.3.5.11). Catalysed by cobyrinic acid a,c-diamide synthase: EXZ61_07915.

## Reaction sequence 62 (genes listed for only part of it)
1. UDP-N-acetyl-alpha-D-glucosamine <=> UDP-3-O-(3-hydroxytetradecanoyl)-N-acetylglucosamine. (3R)-3-Hydroxytetradecanoyl-[acyl-carrier protein] + UDP-N-acetyl-alpha-D-glucosamine <=> Acyl-carrier protein + UDP-3-O-(3-hydroxytetradecanoyl)-N-acetylglucosamine (R04567, EC 2.3.1.129). Catalysed by UDP-N-acetylglucosamine acyltransferase: EXZ61_09140.
2. UDP-3-O-(3-hydroxytetradecanoyl)-N-acetylglucosamine <=> UDP-3-O-(3-hydroxytetradecanoyl)-D-glucosamine. UDP-3-O-(3-hydroxytetradecanoyl)-N-acetylglucosamine + H2O <=> UDP-3-O-(3-hydroxytetradecanoyl)-D-glucosamine + Acetate (R04587, EC 3.5.1.108). Catalysed by UDP-3-O-[3-hydroxymyristoyl] N-acetylglucosamine deacetylase: EXZ61_04685.
3. UDP-3-O-(3-hydroxytetradecanoyl)-D-glucosamine <=> UDP-2,3-bis(3-hydroxytetradecanoyl)glucosamine. UDP-3-O-(3-hydroxytetradecanoyl)-D-glucosamine + (3R)-3-Hydroxytetradecanoyl-[acyl-carrier protein] <=> UDP-2,3-bis(3-hydroxytetradecanoyl)glucosamine + Acyl-carrier protein (R04550, EC 2.3.1.191). Catalysed by UDP-3-O-[3-hydroxymyristoyl] glucosamine N-acyltransferase: lpxD (EXZ61_09130).
4. UDP-2,3-bis(3-hydroxytetradecanoyl)glucosamine <=> Lipid X. UDP-2,3-bis(3-hydroxytetradecanoyl)glucosamine + H2O <=> UMP + Lipid X (R04549, EC 3.6.1.54). Catalysed by UDP-2,3-diacylglucosamine hydrolase: EXZ61_08735.
5. UDP-2,3-bis(3-hydroxytetradecanoyl)glucosamine + Lipid X <=> Lipid A disaccharide. UDP-2,3-bis(3-hydroxytetradecanoyl)glucosamine + Lipid X <=> UDP + Lipid A disaccharide (R04606, EC 2.4.1.182). Catalysed by lipid-A-disaccharide synthase: lpxB (EXZ61_09145).
6. Lipid A disaccharide <=> 2,3,2'3'-Tetrakis(3-hydroxytetradecanoyl)-D-glucosaminyl-1,6-beta-D-glucosamine 1,4'-bisphosphate. ATP + Lipid A disaccharide <=> ADP + 2,3,2'3'-Tetrakis(3-hydroxytetradecanoyl)-D-glucosaminyl-1,6-beta-D-glucosamine 1,4'-bisphosphate (R04657, EC 2.7.1.130). Catalysed by tetraacyldisaccharide 4'-kinase: EXZ61_07630.
7. 2,3,2'3'-Tetrakis(3-hydroxytetradecanoyl)-D-glucosaminyl-1,6-beta-D-glucosamine 1,4'-bisphosphate <=> 3-Deoxy-D-manno-octulosonyl-lipid IV(A). 2,3,2'3'-Tetrakis(3-hydroxytetradecanoyl)-D-glucosaminyl-1,6-beta-D-glucosamine 1,4'-bisphosphate + CMP-3-deoxy-D-manno-octulosonate <=> 3-Deoxy-D-manno-octulosonyl-lipid IV(A) + CMP (R04658, EC 2.4.99.12). Catalysed by 3-deoxy-D-manno-octulosonic-acid transferase: EXZ61_06720.
8. 3-Deoxy-D-manno-octulosonyl-lipid IV(A) <=> KDO2-lipid IVA. 3-Deoxy-D-manno-octulosonyl-lipid IV(A) + CMP-3-deoxy-D-manno-octulosonate <=> KDO2-lipid IVA + CMP (R05074, EC 2.4.99.13). Catalysed by 3-deoxy-D-manno-octulosonic-acid transferase: EXZ61_06720.
9. KDO2-lipid IVA <=> Lauroyl-KDO2-lipid IV(A). Dodecanoyl-[acyl-carrier protein] + KDO2-lipid IVA <=> Lauroyl-KDO2-lipid IV(A) + Acyl-carrier protein (R05146, EC 2.3.1.241). Catalysed by Kdo2-lipid IVA lauroyltransferase/acyltransferase: EXZ61_17400, EXZ61_17405.
10. Lauroyl-KDO2-lipid IV(A) <=> KDO2-lipid A. Reaction R05075. No gene is listed for this step.

## Reaction sequence 63 (genes listed for only part of it)
1. Acetyl-CoA <=> Pyruvate. Reaction R01196 or R10866. No gene is listed for this step.
2. Pyruvate <=> Phosphoenolpyruvate. ATP + Pyruvate + H2O <=> AMP + Phosphoenolpyruvate + Orthophosphate (R00199, EC 2.7.9.2). Catalysed by pyruvate, water dikinase: EXZ61_08520.
3. Phosphoenolpyruvate <=> Oxaloacetate. Orthophosphate + Oxaloacetate <=> H2O + Phosphoenolpyruvate + CO2 (R00345, EC 4.1.1.31). Catalysed by phosphoenolpyruvate carboxylase: EXZ61_15395.
4. Oxaloacetate <=> (S)-Malate. Reaction R00342 (EXZ61_15080), as in step 10 of reaction sequence 5.
5. (S)-Malate <=> Fumarate. Reaction R01082 (EXZ61_12030), as in step 9 of reaction sequence 5.
6. Fumarate <=> Succinate. Reaction R02164 (EXZ61_15100, EXZ61_15105, sdhC, sdhD), as in step 8 of reaction sequence 5.
7. Succinate <=> Succinyl-CoA. Reaction R00405 (sucD, EXZ61_01050), as in step 7 of reaction sequence 5.
8. Succinyl-CoA <=> 2-Oxoglutarate. Reaction R01197. No gene is listed for this step.
9. 2-Oxoglutarate <=> Isocitrate. Reaction R00267 (EXZ61_03380, EXZ61_07660), as in step 3 of reaction sequence 5.
10. Isocitrate <=> cis-Aconitate. Reaction R01900 (acnA, acnB), as in step 2 of reaction sequence 5.
11. cis-Aconitate <=> Citrate. Reaction R01325 (acnA, acnB), as in step 2 of reaction sequence 5.
12. Citrate <=> (3S)-Citryl-CoA. Reaction R01322. No gene is listed for this step.
13. (3S)-Citryl-CoA <=> Oxaloacetate + Acetyl-CoA. Reaction R00354. No gene is listed for this step.

## Reaction sequence 64 (genes listed for only part of it)
1. Malonyl-[acyl-carrier protein] <=> Malonyl-[acp] methyl ester. S-Adenosyl-L-methionine + Malonyl-[acyl-carrier protein] <=> S-Adenosyl-L-homocysteine + Malonyl-[acp] methyl ester (R09543, EC 2.1.1.197). Catalysed by malonyl-CoA O-methyltransferase: EXZ61_16700.
2. Malonyl-[acp] methyl ester <=> 3-Ketoglutaryl-[acp] methyl ester. Malonyl-[acp] methyl ester + Malonyl-[acyl-carrier protein] <=> 3-Ketoglutaryl-[acp] methyl ester + CO2 + Acyl-carrier protein (R10115, EC 2.3.1.179). Catalysed by 3-oxoacyl-[acyl-carrier-protein] synthase II: fabF.
3. 3-Ketoglutaryl-[acp] methyl ester <=> 3-Hydroxyglutaryl-[acp] methyl ester. 3-Ketoglutaryl-[acp] methyl ester + NADPH + H+ <=> 3-Hydroxyglutaryl-[acp] methyl ester + NADP+ (R10116, EC 1.1.1.100). Catalysed by 3-oxoacyl-[acyl-carrier protein] reductase: EXZ61_11770, fabG, EXZ61_16125.
4. 3-Hydroxyglutaryl-[acp] methyl ester <=> Enoylglutaryl-[acp] methyl ester. 3-Hydroxyglutaryl-[acp] methyl ester <=> Enoylglutaryl-[acp] methyl ester + H2O (R10117, EC 4.2.1.59). Catalysed by 3-hydroxyacyl-[acyl-carrier-protein] dehydratase: fabZ.
5. Enoylglutaryl-[acp] methyl ester <=> Glutaryl-[acp] methyl ester. Enoylglutaryl-[acp] methyl ester + NADPH + H+ <=> Glutaryl-[acp] methyl ester + NADP+ (R10118, EC 1.3.1.10). Catalysed by enoyl-[acyl-carrier protein] reductase I: fabI.
6. Glutaryl-[acp] methyl ester <=> 3-Ketopimeloyl-[acp] methyl ester. Glutaryl-[acp] methyl ester + Malonyl-[acyl-carrier protein] <=> 3-Ketopimeloyl-[acp] methyl ester + CO2 + Acyl-carrier protein (R10119, EC 2.3.1.179). Catalysed by 3-oxoacyl-[acyl-carrier-protein] synthase II: fabF.
7. 3-Ketopimeloyl-[acp] methyl ester <=> 3-Hydroxypimeloyl-[acp] methyl ester. 3-Ketopimeloyl-[acp] methyl ester + NADPH + H+ <=> 3-Hydroxypimeloyl-[acp] methyl ester + NADP+ (R10120, EC 1.1.1.100). Catalysed by 3-oxoacyl-[acyl-carrier protein] reductase: EXZ61_11770, fabG, EXZ61_16125.
8. 3-Hydroxypimeloyl-[acp] methyl ester <=> Enoylpimeloyl-[acp] methyl ester. 3-Hydroxypimeloyl-[acp] methyl ester <=> Enoylpimeloyl-[acp] methyl ester + H2O (R10121, EC 4.2.1.59). Catalysed by 3-hydroxyacyl-[acyl-carrier-protein] dehydratase: fabZ.
9. Enoylpimeloyl-[acp] methyl ester <=> Pimeloyl-[acyl-carrier protein] methyl ester. Enoylpimeloyl-[acp] methyl ester + NADPH + H+ <=> Pimeloyl-[acyl-carrier protein] methyl ester + NADP+ (R10122, EC 1.3.1.10). Catalysed by enoyl-[acyl-carrier protein] reductase I: fabI.
10. Pimeloyl-[acyl-carrier protein] methyl ester <=> Pimeloyl-[acyl-carrier protein]. Reaction R09725. No gene is listed for this step.

## Reaction sequence 65 (genes listed for only part of it)
1. L-Aspartate <=> 4-Phospho-L-aspartate. Reaction R00480 (EXZ61_09875), as in step 1 of reaction sequence 11.
2. 4-Phospho-L-aspartate <=> L-Aspartate 4-semialdehyde. Reaction R02291 (EXZ61_06290, asd), as in step 2 of reaction sequence 11.
3. L-Aspartate 4-semialdehyde <=> L-Homoserine. Reaction R01773 (EXZ61_01420, EXZ61_08575), as in step 3 of reaction sequence 23. Alternatively: Reaction R01775 (EXZ61_01420, EXZ61_08575), as in step 3 of reaction sequence 23.
4. L-Homoserine <=> O-Succinyl-L-homoserine. Succinyl-CoA + L-Homoserine <=> CoA + O-Succinyl-L-homoserine (R01777, EC 2.3.1.46). Catalysed by homoserine O-acetyltransferase/O-succinyltransferase: EXZ61_21620.
5. O-Succinyl-L-homoserine <=> L-Cystathionine. Reaction R03260. No gene is listed for this step.
6. From the product of step 3: L-Homoserine <=> O-Phospho-L-homoserine. Reaction R01771 (EXZ61_14540), as in step 4 of reaction sequence 23.
7. O-Phospho-L-homoserine <=> L-Cystathionine. Reaction R13363. No gene is listed for this step.
8. L-Cystathionine <=> L-Homocysteine. L-Cystathionine + H2O <=> L-Homocysteine + Ammonia + Pyruvate (R01286, EC 4.4.1.13). Catalysed by cysteine-S-conjugate beta-lyase: EXZ61_11365.
9. L-Homocysteine <=> L-Methionine. 5-Methyltetrahydrofolate + L-Homocysteine <=> Tetrahydrofolate + L-Methionine (R00946, EC 2.1.1.13). Catalysed by 5-methyltetrahydrofolate--homocysteine methyltransferase: metH (EXZ61_21185), EXZ61_21200.

## Reaction sequence 66 (genes listed for only part of it)
1. D-Glyceraldehyde 3-phosphate + Pyruvate <=> 1-Deoxy-D-xylulose 5-phosphate. Pyruvate + D-Glyceraldehyde 3-phosphate <=> 1-Deoxy-D-xylulose 5-phosphate + CO2 (R05636, EC 2.2.1.7). Catalysed by 1-deoxy-D-xylulose-5-phosphate synthase: EXZ61_14415.
2. 1-Deoxy-D-xylulose 5-phosphate <=> 2-C-Methyl-D-erythritol 4-phosphate. 2-C-Methyl-D-erythritol 4-phosphate + NADP+ <=> 1-Deoxy-D-xylulose 5-phosphate + NADPH + H+ (R05688, EC 1.1.1.267). Catalysed by 1-deoxy-D-xylulose-5-phosphate reductoisomerase: EXZ61_09115.
3. 2-C-Methyl-D-erythritol 4-phosphate <=> 4-(Cytidine 5'-diphospho)-2-C-methyl-D-erythritol. 2-C-Methyl-D-erythritol 4-phosphate + CTP <=> 4-(Cytidine 5'-diphospho)-2-C-methyl-D-erythritol + Diphosphate (R05633, EC 2.7.7.60). Catalysed by 2-C-methyl-D-erythritol 4-phosphate cytidylyltransferase: EXZ61_08825.
4. 4-(Cytidine 5'-diphospho)-2-C-methyl-D-erythritol <=> 2-Phospho-4-(cytidine 5'-diphospho)-2-C-methyl-D-erythritol. 4-(Cytidine 5'-diphospho)-2-C-methyl-D-erythritol + ATP <=> 2-Phospho-4-(cytidine 5'-diphospho)-2-C-methyl-D-erythritol + ADP (R05634, EC 2.7.1.148). Catalysed by 4-diphosphocytidyl-2-C-methyl-D-erythritol kinase: EXZ61_04840.
5. 2-Phospho-4-(cytidine 5'-diphospho)-2-C-methyl-D-erythritol <=> 2-C-Methyl-D-erythritol 2,4-cyclodiphosphate. 2-Phospho-4-(cytidine 5'-diphospho)-2-C-methyl-D-erythritol <=> 2-C-Methyl-D-erythritol 2,4-cyclodiphosphate + CMP (R05637, EC 4.6.1.12). Catalysed by 2-C-methyl-D-erythritol 2,4-cyclodiphosphate synthase: EXZ61_08830.
6. 2-C-Methyl-D-erythritol 2,4-cyclodiphosphate <=> 1-Hydroxy-2-methyl-2-butenyl 4-diphosphate. 2-C-Methyl-D-erythritol 2,4-cyclodiphosphate + 2 Reduced ferredoxin <=> 1-Hydroxy-2-methyl-2-butenyl 4-diphosphate + H2O + 2 Oxidized ferredoxin (R08689, EC 1.17.7.1). Catalysed by (E)-4-hydroxy-3-methylbut-2-enyl-diphosphate synthase: EXZ61_11425. Alternatively: 1-Hydroxy-2-methyl-2-butenyl 4-diphosphate + H2O + Oxidized flavodoxin <=> 2-C-Methyl-D-erythritol 2,4-cyclodiphosphate + Reduced flavodoxin (R10859, EC 1.17.7.3). Catalysed by (E)-4-hydroxy-3-methylbut-2-enyl-diphosphate synthase: EXZ61_11425.
7. 1-Hydroxy-2-methyl-2-butenyl 4-diphosphate <=> Isopentenyl diphosphate. 1-Hydroxy-2-methyl-2-butenyl 4-diphosphate + 2 Reduced ferredoxin + 2 H+ <=> Isopentenyl diphosphate + 2 Oxidized ferredoxin + H2O (R05884, EC 1.17.7.4). Catalysed by 4-hydroxy-3-methylbut-2-en-1-yl diphosphate reductase: EXZ61_06255.
8. Isopentenyl diphosphate <=> Dimethylallyl diphosphate. Reaction R01123. No gene is listed for this step.

## Reaction sequence 67 (genes listed for only part of it)
1. L-Lysine <=> 5-Aminopentanamide. L-Lysine + Oxygen <=> 5-Aminopentanamide + CO2 + H2O (R00449, EC 1.13.12.2). Catalysed by lysine 2-monooxygenase: EXZ61_17005.
2. 5-Aminopentanamide <=> 5-Aminopentanoate. 5-Aminopentanamide + H2O <=> 5-Aminopentanoate + Ammonia (R02273, EC 3.5.1.30). Catalysed by 5-aminopentanamidase: EXZ61_17010.
3. 5-Aminopentanoate <=> 5-Oxopentanoate. Reaction R02274. No gene is listed for this step.
4. 5-Oxopentanoate <=> Glutarate. 5-Oxopentanoate + NAD+ + H2O <=> Glutarate + NADH + H+ (R02401, EC 1.2.1.20). Catalysed by succinate-semialdehyde dehydrogenase / glutarate-semialdehyde dehydrogenase: EXZ61_00270, EXZ61_07330.
5. Glutarate + 2-Oxoglutarate <=> (S)-2-Hydroxyglutarate + Succinate. Reaction R12216. No gene is listed for this step.
6. (S)-2-Hydroxyglutarate <=> 2-Oxoglutarate. Reaction R12217. No gene is listed for this step.
7. From the product of step 4: Glutarate <=> Glutaryl-CoA. Glutarate + Succinyl-CoA <=> Glutaryl-CoA + Succinate (R13035, EC 2.8.3.-). Catalysed by glutaryl-CoA transferase: EXZ61_11695.
8. Glutaryl-CoA <=> Crotonoyl-CoA. Glutaryl-CoA + Electron-transferring flavoprotein <=> Crotonoyl-CoA + Reduced electron-transferring flavoprotein + CO2 (R02488, EC 1.3.8.6). Catalysed by glutaryl-CoA dehydrogenase: EXZ61_11735, EXZ61_19475.
9. Crotonoyl-CoA <=> (S)-3-Hydroxybutanoyl-CoA. Reaction R03026 (EXZ61_05335, EXZ61_11280), as in step 26 of reaction sequence 2.
10. (S)-3-Hydroxybutanoyl-CoA <=> Acetoacetyl-CoA. Reaction R01975 (EXZ61_11280, EXZ61_04120, EXZ61_11060), as in step 27 of reaction sequence 2.
11. Acetoacetyl-CoA <=> Acetyl-CoA. Reaction R00238 (EXZ61_03855, EXZ61_03860, EXZ61_07880, EXZ61_11055, EXZ61_11275, EXZ61_11760, EXZ61_13620, EXZ61_18545, EXZ61_18620, EXZ61_04130), as in step 28 of reaction sequence 2.

## Reaction sequence 68 (genes listed for only part of it)
1. Glycine <=> L-Serine. Reaction R00945 (EXZ61_08720, EXZ61_17735), as in step 4 of reaction sequence 18.
2. L-Serine <=> Hydroxypyruvate. Reaction R00588. No gene is listed for this step.
3. Hydroxypyruvate <=> D-Glycerate. D-Glycerate + NAD+ <=> Hydroxypyruvate + NADH + H+ (R01388, EC 1.1.1.81). Catalysed by glyoxylate/hydroxypyruvate/2-ketogluconate reductase: EXZ61_11870; glyoxylate/hydroxypyruvate reductase: EXZ61_18555.
4. D-Glycerate <=> 2-Phospho-D-glycerate. D-Glycerate + ATP <=> 2-Phospho-D-glycerate + ADP (R08572, EC 2.7.1.165). Catalysed by glycerate 2-kinase: EXZ61_06375.
5. 2-Phospho-D-glycerate <=> Phosphoenolpyruvate. Reaction R00658 (EXZ61_06840), as in step 9 of reaction sequence 10.
6. Phosphoenolpyruvate <=> Oxaloacetate. Reaction R00345 (EXZ61_15395), as in step 3 of reaction sequence 63.
7. Oxaloacetate <=> (S)-Malate. Reaction R00342 (EXZ61_15080), as in step 10 of reaction sequence 5.
8. (S)-Malate <=> L-Malyl-CoA. Reaction R01256. No gene is listed for this step.
9. L-Malyl-CoA <=> Glyoxylate. Reaction R00473. No gene is listed for this step.
10. Glyoxylate <=> Glycine. Reaction R00588. No gene is listed for this step.

## Reaction sequence 69
1. L-Glutamine <=> Carbamoyl phosphate. 2 ATP + L-Glutamine + HCO3- + H2O <=> 2 ADP + Orthophosphate + L-Glutamate + Carbamoyl phosphate (R00575, EC 6.3.5.5). Catalysed by carbamoyl-phosphate synthase large subunit: carB (EXZ61_09170); carbamoyl-phosphate synthase small subunit: carA (EXZ61_09160).
2. Carbamoyl phosphate <=> N-Carbamoyl-L-aspartate. Carbamoyl phosphate + L-Aspartate <=> Orthophosphate + N-Carbamoyl-L-aspartate (R01397, EC 2.1.3.2). Catalysed by aspartate carbamoyltransferase catalytic subunit: EXZ61_16800.
3. N-Carbamoyl-L-aspartate <=> (S)-Dihydroorotate. (S)-Dihydroorotate + H2O <=> N-Carbamoyl-L-aspartate (R01993, EC 3.5.2.3). Catalysed by dihydroorotase: EXZ61_04400, EXZ61_16795.
4. (S)-Dihydroorotate <=> Orotate. (S)-Dihydroorotate + Quinone <=> Orotate + Hydroquinone (R01868, EC 1.3.5.2). Catalysed by dihydroorotate dehydrogenase: EXZ61_09730.
5. Orotate + 5-Phospho-alpha-D-ribose 1-diphosphate <=> Orotidine 5'-phosphate. Orotidine 5'-phosphate + Diphosphate <=> Orotate + 5-Phospho-alpha-D-ribose 1-diphosphate (R01870, EC 2.4.2.10). Catalysed by orotate phosphoribosyltransferase: EXZ61_20740.
6. Orotidine 5'-phosphate <=> UMP. Orotidine 5'-phosphate <=> UMP + CO2 (R00965, EC 4.1.1.23). Catalysed by orotidine-5'-phosphate decarboxylase: pyrF (EXZ61_01235).

## Reaction sequence 70 (genes listed for only part of it)
1. Sulfur-carrier protein <=> Adenylyl-[sulfur-carrier protein]. Reaction R07459. No gene is listed for this step.
2. Adenylyl-[sulfur-carrier protein] <=> Thiocarboxy-[sulfur-carrier protein]. Reaction R07461. No gene is listed for this step.
3. New starting compound: Glycine <=> Iminoglycine. Glycine + Oxygen <=> Iminoglycine + Hydrogen peroxide (R07463, EC 1.4.3.19). Catalysed by glycine oxidase: EXZ61_18650.
4. 1-Deoxy-D-xylulose 5-phosphate + Iminoglycine + Thiocarboxy-[sulfur-carrier protein] <=> 2-[(2R,5Z)-2-Carboxy-4-methylthiazol-5(2H)-ylidene]ethyl phosphate. 1-Deoxy-D-xylulose 5-phosphate + Iminoglycine + Thiocarboxy-[sulfur-carrier protein] <=> 2-[(2R,5Z)-2-Carboxy-4-methylthiazol-5(2H)-ylidene]ethyl phosphate + Sulfur-carrier protein + 2 H2O (R10247, EC 2.8.1.10). Catalysed by thiazole synthase: EXZ61_18640.
5. 2-[(2R,5Z)-2-Carboxy-4-methylthiazol-5(2H)-ylidene]ethyl phosphate <=> 2-(2-Carboxy-4-methylthiazol-5-yl)ethyl phosphate. Reaction R09977. No gene is listed for this step.
6. New starting compound: Aminoimidazole ribotide <=> 4-Amino-2-methyl-5-(phosphooxymethyl)pyrimidine. Aminoimidazole ribotide + S-Adenosyl-L-methionine <=> 4-Amino-2-methyl-5-(phosphooxymethyl)pyrimidine + 5'-Deoxyadenosine + L-Methionine + Formate + CO (R03472, EC 4.1.99.17). Catalysed by phosphomethylpyrimidine synthase: thiC (EXZ61_18655).
7. 4-Amino-2-methyl-5-(phosphooxymethyl)pyrimidine <=> 4-Amino-5-hydroxymethyl-2-methylpyrimidine diphosphate. ATP + 4-Amino-2-methyl-5-(phosphooxymethyl)pyrimidine <=> ADP + 4-Amino-5-hydroxymethyl-2-methylpyrimidine diphosphate (R04509, EC 2.7.4.7). Catalysed by hydroxymethylpyrimidine/phosphomethylpyrimidine kinase: EXZ61_16855; hydroxymethylpyrimidine kinase / phosphomethylpyrimidine kinase / thiamine-phosphate diphosphorylase: thiE (EXZ61_18635).
8. 4-Amino-5-hydroxymethyl-2-methylpyrimidine diphosphate + 2-(2-Carboxy-4-methylthiazol-5-yl)ethyl phosphate <=> Thiamin monophosphate. 4-Amino-5-hydroxymethyl-2-methylpyrimidine diphosphate + 2-(2-Carboxy-4-methylthiazol-5-yl)ethyl phosphate <=> Thiamin monophosphate + Diphosphate + CO2 (R10712, EC 2.5.1.3). Catalysed by hydroxymethylpyrimidine kinase / phosphomethylpyrimidine kinase / thiamine-phosphate diphosphorylase: thiE.
9. Thiamin monophosphate <=> Thiamin diphosphate. ATP + Thiamin monophosphate <=> ADP + Thiamin diphosphate (R00617, EC 2.7.4.16). Catalysed by thiamine-monophosphate kinase: thiL (EXZ61_03790).

## Reaction sequence 71 (genes listed for only part of it)
1. L-Leucine <=> 4-Methyl-2-oxopentanoate. L-Leucine + 2-Oxoglutarate <=> 4-Methyl-2-oxopentanoate + L-Glutamate (R01090, EC 2.6.1.42). Catalysed by branched-chain amino acid aminotransferase: EXZ61_20790.
2. 4-Methyl-2-oxopentanoate + Enzyme N6-(lipoyl)lysine => [Dihydrolipoyllysine-residue (2-methylpropanoyl)transferase] S-(3-methylbutanoyl)dihydrolipoyllysine. Reaction R07601 then R07602. No gene is listed for this step.
3. [Dihydrolipoyllysine-residue (2-methylpropanoyl)transferase] S-(3-methylbutanoyl)dihydrolipoyllysine <=> 3-Methylbutanoyl-CoA + Enzyme N6-(dihydrolipoyl)lysine. Reaction R04097. No gene is listed for this step.
4. Enzyme N6-(dihydrolipoyl)lysine <=> Enzyme N6-(lipoyl)lysine. Reaction R07618 (lpdA, EXZ61_21640), as in step 6 of reaction sequence 5.
5. From the product of step 3: 3-Methylbutanoyl-CoA <=> 3-Methylcrotonyl-CoA. 3-Methylbutanoyl-CoA + FAD <=> 3-Methylcrotonyl-CoA + FADH2 (R04095, EC 1.3.8.4, 1.3.8.7). Catalysed by acyl-CoA dehydrogenase: EXZ61_04190, EXZ61_07570, EXZ61_17470; isovaleryl-CoA dehydrogenase: EXZ61_18675.
6. 3-Methylcrotonyl-CoA <=> 3-Methylglutaconyl-CoA. ATP + 3-Methylcrotonyl-CoA + HCO3- <=> ADP + Orthophosphate + 3-Methylglutaconyl-CoA (R04138, EC 6.4.1.4). Catalysed by 3-methylcrotonyl-CoA carboxylase alpha subunit: EXZ61_18560; 3-methylcrotonyl-CoA carboxylase beta subunit: EXZ61_18575.
7. 3-Methylglutaconyl-CoA <=> (S)-3-Hydroxy-3-methylglutaryl-CoA. Reaction R02085. No gene is listed for this step.
8. (S)-3-Hydroxy-3-methylglutaryl-CoA <=> Acetoacetate. (S)-3-Hydroxy-3-methylglutaryl-CoA <=> Acetyl-CoA + Acetoacetate (R01360, EC 4.1.3.4). Catalysed by hydroxymethylglutaryl-CoA lyase: EXZ61_18520.

## Reaction sequence 72 (genes listed for only part of it)
1. Chorismate <=> 4-Hydroxybenzoate. Reaction R01302. No gene is listed for this step.
2. 4-Hydroxybenzoate + all-trans-Polyprenyl diphosphate <=> 4-Hydroxy-3-polyprenylbenzoate. all-trans-Polyprenyl diphosphate + 4-Hydroxybenzoate <=> 4-Hydroxy-3-polyprenylbenzoate + Diphosphate (R05000, EC 2.5.1.39). Catalysed by 4-hydroxybenzoate polyprenyltransferase: EXZ61_01930.
3. 4-Hydroxy-3-polyprenylbenzoate <=> 2-Polyprenylphenol. Reaction R04985. No gene is listed for this step.
4. 2-Polyprenylphenol <=> 2-Polyprenyl-6-hydroxyphenol. Reaction R08768. No gene is listed for this step.
5. 2-Polyprenyl-6-hydroxyphenol <=> 2-Polyprenyl-6-methoxyphenol. 2-Polyprenyl-6-hydroxyphenol + S-Adenosyl-L-methionine <=> 2-Polyprenyl-6-methoxyphenol + S-Adenosyl-L-homocysteine (R08769, EC 2.1.1.222). Catalysed by 2-polyprenyl-6-hydroxyphenyl methylase / 3-demethylubiquinone-9 3-methyltransferase: ubiG (EXZ61_14310).
6. 2-Polyprenyl-6-methoxyphenol <=> 2-Methoxy-6-all-trans-polyprenyl-1,4-benzoquinol. Reaction R12658. No gene is listed for this step.
7. 2-Methoxy-6-all-trans-polyprenyl-1,4-benzoquinol <=> 5-Methoxy-2-methyl-3-(all-trans-polyprenyl)benzene-1,4-diol. S-Adenosyl-L-methionine + 2-Methoxy-6-all-trans-polyprenyl-1,4-benzoquinol <=> S-Adenosyl-L-homocysteine + 5-Methoxy-2-methyl-3-(all-trans-polyprenyl)benzene-1,4-diol (R09737, EC 2.1.1.201). Catalysed by demethylmenaquinone methyltransferase / 2-methoxy-6-polyprenyl-1,4-benzoquinol methylase: ubiE (EXZ61_05870).
8. 5-Methoxy-2-methyl-3-(all-trans-polyprenyl)benzene-1,4-diol <=> 3-Demethylubiquinol. 5-Methoxy-2-methyl-3-(all-trans-polyprenyl)benzene-1,4-diol + Reduced acceptor + Oxygen <=> 3-Demethylubiquinol + Acceptor + H2O (R12067, EC 1.14.99.60). Catalysed by 3-demethoxyubiquinol 3-hydroxylase: coq7 (EXZ61_17060).
9. 3-Demethylubiquinol <=> Ubiquinol. S-Adenosyl-L-methionine + 3-Demethylubiquinol <=> S-Adenosyl-L-homocysteine + Ubiquinol (R12657, EC 2.1.1.64). Catalysed by 2-polyprenyl-6-hydroxyphenyl methylase / 3-demethylubiquinone-9 3-methyltransferase: ubiG.

## Reaction sequence 73 (genes listed for only part of it)
1. D-Erythrose 4-phosphate <=> 4-Phospho-D-erythronate. Reaction R01825. No gene is listed for this step.
2. 4-Phospho-D-erythronate <=> 2-Oxo-3-hydroxy-4-phosphobutanoate. Reaction R04210. No gene is listed for this step.
3. 2-Oxo-3-hydroxy-4-phosphobutanoate <=> O-Phospho-4-hydroxy-L-threonine. O-Phospho-4-hydroxy-L-threonine + 2-Oxoglutarate <=> 2-Oxo-3-hydroxy-4-phosphobutanoate + L-Glutamate (R05085, EC 2.6.1.52). Catalysed by phosphoserine aminotransferase: serC.
4. O-Phospho-4-hydroxy-L-threonine <=> 2-Amino-3-oxo-4-phosphonooxybutyrate. O-Phospho-4-hydroxy-L-threonine + NAD+ <=> 2-Amino-3-oxo-4-phosphonooxybutyrate + NADH + H+ (R05681, EC 1.1.1.262). Catalysed by 4-hydroxythreonine-4-phosphate dehydrogenase: pdxA (EXZ61_16405), pdxA (EXZ61_21420).

The pathway described above: Metabolic pathways - Rhodoferax aquaticus
KEGG pathway rhg01100
